# De Novo Triacylglycerol Biosynthesis TG(18:3(9Z,12Z,15Z)/22:5(7Z,10Z,13Z,16Z,19Z)/24:1(15Z)) (SMP0091278, PW092298)

Organism: Rattus norvegicus
Category: Metabolic

## Description
A triglyceride (TG, triacylglycerol, TAG, or triacylglyceride) is an ester derived from glycerol and three fatty acids. Triglycerides are the main constituents of body fat in humans and other animals, as well as vegetable fat. They are also present in the blood to enable the bidirectional transference of adipose fat and blood glucose from the liver, and are a major component of human skin oils (Wikipedia). De novo biosynthesis of triglycerides is also known as the phosphatidic acid pathway, and it is mainly associated with the liver and adipose tissue. All membrane-localized enzymes are coloured dark green in the image. First, dihydroxyacetone phosphate (or glycerone phosphate) from glycolysis is used by the cytosolic enzyme glycerol-3-phosphate dehydrogenase [NAD(+)] to synthesize sn-glycerol 3-phosphate. Second, the mitochondrial outer membrane enzyme glycerol-3-phosphate acyltransferase esterifies an acyl-group to the sn-1 position of sn-glycerol 3-phosphate to form 1-acyl-sn-glycerol 3-phosphate (lysophosphatidic acid or LPA). The next three steps are localized to the endoplasmic reticulum membrane. The enzyme 1-acyl-sn-glycerol-3-phosphate acyltransferase converts LPA into phosphatidic acid (1,2-diacyl-sn-glycerol 3-phosphate) by esterifying an acyl-group to the sn-2 position of the glycerol backbone. Next, magnesium-dependent phosphatidate phosphatase catalyzes the conversion of phosphatidic acid into diacylglycerol. Last, the enzyme diacylglycerol O-acyltransferase synthesizes triacylglycerol from diacylglycerol and a fatty acyl-CoA.

## Proteins
Glycerol-3-phosphate dehydrogenase [NAD(+)] (Gpd1l, D3ZAP9); Glycerol-3-phosphate acyltransferase 2, mitochondrial (Gpat2, D3ZI76); 1-acylglycerol-3-phosphate O-acyltransferase 1; Lipin 2; Diacylglycerol O-acyltransferase 1 (Dgat1, Q9ERM3)

## Metabolites
Clupanodonoyl-CoA; Coenzyme A; DG(18:3(9Z,12Z,15Z)/22:5(7Z,10Z,13Z,16Z,19Z)/0:0); Dihydroxyacetone phosphate; Glycerol 3-phosphate; Hydrogen Ion; LPA(18:3(9Z,12Z,15Z)/0:0); NAD; NADH; Nervonoyl-CoA; PA(18:3(9Z,12Z,15Z)/22:5(7Z,10Z,13Z,16Z,19Z)); Phosphate; TG(18:3(9Z,12Z,15Z)/22:5(7Z,10Z,13Z,16Z,19Z)/24:1(15Z)); Water; alpha-Linolenoyl-CoA

## Reactions and transport
1. NADH + Dihydroxyacetone phosphate + Hydrogen Ion => NAD + Glycerol 3-phosphate; catalyst: Glycerol-3-phosphate dehydrogenase [NAD(+)], cytoplasmic (Gpd1l)
2. alpha-Linolenoyl-CoA + Glycerol 3-phosphate => Coenzyme A + LPA(18:3(9Z,12Z,15Z)/0:0); catalyst: Glycerol-3-phosphate acyltransferase 2, mitochondrial (Gpat2)
3. Transport: LPA(18:3(9Z,12Z,15Z)/0:0) [Mitochondrial Outer Membrane] => LPA(18:3(9Z,12Z,15Z)/0:0) [Endoplasmic Reticulum Membrane]
4. Clupanodonoyl-CoA + LPA(18:3(9Z,12Z,15Z)/0:0) => Coenzyme A + PA(18:3(9Z,12Z,15Z)/22:5(7Z,10Z,13Z,16Z,19Z)); catalyst: 1-acylglycerol-3-phosphate O-acyltransferase 1
5. Water + PA(18:3(9Z,12Z,15Z)/22:5(7Z,10Z,13Z,16Z,19Z)) => DG(18:3(9Z,12Z,15Z)/22:5(7Z,10Z,13Z,16Z,19Z)/0:0) + Phosphate; catalyst: Lipin 2
6. Nervonoyl-CoA + DG(18:3(9Z,12Z,15Z)/22:5(7Z,10Z,13Z,16Z,19Z)/0:0) => Coenzyme A + TG(18:3(9Z,12Z,15Z)/22:5(7Z,10Z,13Z,16Z,19Z)/24:1(15Z)); catalyst: Diacylglycerol O-acyltransferase (Dgat1)

## Linked pathways
Glycolysis via Dihydroxyacetone phosphate